One subsystem of iSB619_model (bjyurkovich/escher-interactive), a genome-scale metabolic model of an organism or community that the file does not name: 12 reactions and 2 genes.

1. ADP-D-glycero-D-manno-heptose epimerase, EC 5.1.3.20
   ADP-D-glycero-D-manno-heptose -> ADP-L-glycero-D-manno-heptose  (cytosol)
   Genes: None [SA_RS00780]

2. Diaminopimelate epimerase, EC 5.1.1.7
   LL-2,6-Diaminoheptanedioate <-> Meso-2,6-Diaminoheptanedioate  (cytosol)

3. Glycogen synthase (ADPGlc), EC 2.4.1.21
   ADPglucose -> Glycogen + ADP + H+  (cytosol)
   Genes: None [SA_RS07310]

4. Beta-ketoacyl-ACP synthase (2), EC 2.3.1.180
   Malonyl-[acyl-carrier protein] + H+ + Acetyl-CoA -> CoA + Acetoacetyl-ACP + CO2  (cytosol)
   Genes: None [SA_RS04780] and None [SA_RS04785]

5. 3-hydroxy-myristoyl-ACP synthesis
   NADPH + Malonyl-[acyl-carrier protein] + 2 H+ + Dodecanoyl-ACP (n-C12:0ACP) -> NADP+ + Acyl carrier protein + CO2 + (R)-3-Hydroxytetradecanoyl-[acyl-carrier protein]  (cytosol)
   Genes: (None [SA_RS12975] or None [SA_RS00770] or None [SA_RS06085]) and (None [SA_RS04780] and None [SA_RS04785])

6. Acetyl-CoA ACP transacylase, EC 2.3.1.-, 2.3.1.179, 2.3.1.180
   Acyl carrier protein + Acetyl-CoA <-> Acetyl-ACP + CoA  (cytosol)
   Genes: None [SA_RS04780]

7. Beta-ketoacyl-ACP synthase, EC 2.3.1.-, 2.3.1.179, 2.3.1.180
   Acetyl-ACP + Malonyl-[acyl-carrier protein] + H+ -> Acyl carrier protein + Acetoacetyl-ACP + CO2  (cytosol)
   Genes: None [SA_RS04780] and None [SA_RS04785]

8. Malonyl-ACP decarboxylase, EC 2.3.1, 4.1.1.87
   Malonyl-[acyl-carrier protein] + H+ -> Acetyl-ACP + CO2  (cytosol)
   Genes: None [SA_RS04785]

9. Phosphatidate phosphatase
   H2O + 0.02 Phosphatidate (Saureus) -> Phosphate + 0.02 1,2-Daicylglycerol (Saureus)  (cytosol)

10. Phosphoglucosamine mutase, EC 5.4.2.10
   D-Glucosamine 1-phosphate <-> D-Glucosamine 6-phosphate  (cytosol)
   Genes: None [SA_RS11275]

11. UDP-N-acetylglucosamine-N-acetylmuramyl-(pentapeptide)pyrophosphoryl-undecaprenol N-acetylglucosamine transferase, EC 2.4.1.227
   UDP-N-acetyl-D-glucosamine + Undecaprenyl-diphospho-N-acetylmuramoyl-L-alanyl-D-glutamyl-meso-2,6-diaminopimeloyl-D-alanyl-D-alanine -> Undecaprenyl-diphospho-N-acetylmuramoyl-(N-acetylglucosamine)-L-ala-D-glu-meso-2,6-diaminopimeloyl-D-ala-D-ala + UDP + H+  (cytosol)
   Genes: None [SA_RS07095]

12. UDP-N-acetylenolpyruvoylglucosamine reductase, EC 1.3.1.98
   UDP-N-acetyl-3-O-(1-carboxyvinyl)-D-glucosamine + NADPH + H+ -> UDP-N-acetylmuramate + NADP+  (cytosol)
   Genes: murB [SA_RS03950]

Subsystem: Cell Envelope Biosynthesis